Lactobacillus plantarum strain Nizo1838 (Tjmoutinho/Lactobacillus): Galactose metabolism
Organism: Lactiplantibacillus plantarum
14 reactions and 17 genes.
The model file names no subsystems; reactions are grouped by the subsystem or pathway that their identifiers have in BiGG, VMH, KEGG or MetaCyc, so a group may be only a fragment of its pathway.

- UTP + D-Tagatose 6-phosphate <-> UDP + H+ + D-Tagatose 1,6-biphosphate in the cytosol. UTP:D-Tagatose 6-phosphate 1-phosphotransferase (EC 2.7.1.11), encoded by 1590_._228_._peg_._2276 or 1590_._228_._peg_._2375.
- CTP + D-Tagatose 6-phosphate <-> H+ + CDP + D-Tagatose 1,6-biphosphate in the cytosol. CTP:D-Tagatose 6-phosphate 1-phosphotransferase (EC 2.7.1.11), encoded by 1590_._228_._peg_._2276 or 1590_._228_._peg_._2375.
- ATP + D-Tagatose 6-phosphate <-> ADP + H+ + D-Tagatose 1,6-biphosphate in the cytosol. ATP:D-tagatose-6-phosphate 1-phosphotransferase (EC 2.7.1.11, 2.7.1.144, 2.7.1.56), encoded by 1590_._228_._peg_._2196 or 1590_._228_._peg_._416 or (1590_._228_._peg_._2276 or 1590_._228_._peg_._2375) or 1590_._228_._peg_._857.
- ITP + D-Tagatose 6-phosphate <-> H+ + IDP + D-Tagatose 1,6-biphosphate in the cytosol. ITP:D-Tagatose 6-phosphate 1-phosphotransferase (EC 2.7.1.11), encoded by 1590_._228_._peg_._2276 or 1590_._228_._peg_._2375.
- UDP-glucose <-> UDP-galactose in the cytosol. UDPglucose 4-epimerase (EC 5.1.3.2), encoded by 1590_._228_._peg_._2333 or 1590_._228_._peg_._80 or 1590_._228_._peg_._858.
- UDP-galactose <-> UDP-D-galacto-1,4-furanose in the cytosol. UDP-D-galactopyranose furanomutase (EC 5.4.99.9), encoded by 1590_._228_._peg_._2220.
- UTP + D-Galactose 1-phosphate <-> PPi + UDP-galactose in the cytosol. UTP:alpha-D-galactose-1-phosphate uridylyltransferase (EC 2.7.7.10), encoded by 1590_._228_._peg_._3035 or 1590_._228_._peg_._859.
- H2O + Stachyose -> Galactose + Melitose in the cytosol. a-galactosidase (stachyose) (EC 3.2.1.22), encoded by 1590_._228_._peg_._1859 or 1590_._228_._peg_._854.
- H2O + Melibiose <-> D-Glucose + Galactose in the cytosol. melibiose galactohydrolase (EC 3.2.1.22), encoded by 1590_._228_._peg_._1859 or 1590_._228_._peg_._854.
- ATP + Galactose <-> ADP + H+ + D-Galactose 1-phosphate in the cytosol. ATP:D-galactose 1-phosphotransferase (EC 2.7.1.6), encoded by 1590_._228_._peg_._857.
- H2O + Melitose -> Sucrose + Galactose in the cytosol. Raffinose galactohydrolase (EC 3.2.1.22), encoded by 1590_._228_._peg_._1859 or 1590_._228_._peg_._854.
- H2O + Sucrose -> D-Glucose + D-Fructose in the cytosol. sucrose glucohydrolase (EC 3.2.1.10, 3.2.1.20, 3.2.1.48), encoded by 1590_._228_._peg_._1863 or 1590_._228_._peg_._1866 or 1590_._228_._peg_._2803.
- 2-Dehydro-3-deoxy-D-galactonate 6-phosphate <-> Pyruvate + Glyceraldehyde3-phosphate in the cytosol. 2-dehydro-3-deoxy-D-galactonate-6-phosphate D-glyceraldehyde-3-phosphate-lyase (pyruvate-forming) (EC 4.1.2.21, 4.1.2.55), encoded by 1590_._228_._peg_._1821.
- H2O + Manninotriose -> Galactose + Melibiose in the cytosol. rxn03838 (EC 3.2.1.22), encoded by 1590_._228_._peg_._1859 or 1590_._228_._peg_._854.